Purine metabolism in Gardnerella vaginalis
Subsystem of 2702.458 (emmamglass/bacterialvaginosis_interactions), a genome-scale metabolic model of Gardnerella vaginalis. It holds 61 reactions and 58 genes.
The model file names no subsystems; reactions are grouped by the subsystem or pathway that their identifiers have in BiGG, VMH, KEGG or MetaCyc, so a group may be only a fragment of its pathway.
Gene identifiers with a prefix, such as lfs:HFV01_24045, appear to be sequence matches in KEGG and can belong to other species.

reaction | equation | compartment | EC | gene rule | PMID
rxn35429_c: Adenylate Cyclase, Nucleus | ATP → cAMP + PPi + H+ | cytosol | 4.6.1.1 | lfs:HFV01_24045 or aba:Acid345_2395 or arp:NIES39_A07050 or ter:Tery_3412 | -
rxn35443_c: Guanylate Cyclase, Nucleus | GTP → cGMP + PPi + H+ | cytosol | 4.6.1.1, 4.6.1.2 | lfs:HFV01_24045 or aba:Acid345_2395 or arp:NIES39_A07050 or ter:Tery_3412 | -
rxn30429_c: 2'-Deoxyguanosine 5'-diphosphate:oxidized-thioredoxin | GDP + trdrd ⇌ dGDP + H2O + trdox | cytosol | 1.17.4.1 | mev:Metev_0772 or gvg:HMPREF0421_21332 or jpo:G7058_09485 or gva:HMPREF0424_0176 | -
rxn35430_c: dATP:pyruvate O2-phosphotransferase | Phosphoenolpyruvate + H+ + dGDP ⇌ dGTP + Pyruvate | cytosol | 2.7.1.40 | gva:HMPREF0424_0607 or gvg:HMPREF0421_20976 | -
rxn35442_c: GTP:pyruvate 2-O-phosphotransferase | Phosphoenolpyruvate + GDP + H+ ⇌ Pyruvate + GTP | cytosol | 2.7.1.40 | gva:HMPREF0424_0607 or gvg:HMPREF0421_20976 | -
rxn35439_c: dATP:pyruvate 2-O-phosphotransferase | Phosphoenolpyruvate + H+ + dADP ⇌ dATP + Pyruvate | cytosol | 2.7.1.40 | gva:HMPREF0424_0607 or gvg:HMPREF0421_20976 | -
rxn32974_c: 2'-Deoxyguanosine 5'-triphosphate diphosphohydrolase | H2O + dGTP → PPi + 2 H+ + dGMP | cytosol | 3.6.1.-, 3.6.1.19 | gvh:HMPREF9231_1158 or cst:CLOST_0588 | -
rxn32378_c: 2'-Deoxyguanosine 5'-monophosphate phosphohydrolase | dGMP + H2O → Deoxyguanosine + Phosphate | cytosol | 3.1.3.5 | bih:BIP78_1623 | -
rxn01352_c: dGTP triphosphohydrolase | H2O + dGTP ⇌ Triphosphate + Deoxyguanosine + H+ | cytosol | 3.1.5.1 | gvg:HMPREF0421_20910 | -
rxn32939_c: Dgmp Phosphotransferase | ATP + H+ + dGMP ⇌ ADP + dGDP | cytosol | 2.7.4.12, 2.7.4.8 | gvg:HMPREF0421_20760 | -
rxn30428_c: 2'-Deoxyadenosine 5'-diphosphate:oxidized-thioredoxin | ADP + trdrd ⇌ dADP + H2O + trdox | cytosol | 1.17.4.1 | mev:Metev_0772 or gvg:HMPREF0421_21332 or jpo:G7058_09485 or gva:HMPREF0424_0176 | -
rxn32473_c: Atp:Damp Phosphotransferase | ATP + H+ + dAMP ⇌ ADP + dADP | cytosol | 2.7.4.11, 2.7.4.3 | gvg:HMPREF0421_21262 | -
rxn37546_c: Phosphoribosylaminoimidazole-Succinocarboxamide Synthetase | L-Aspartate + 5'-Phosphoribosyl-4-carboxy-5-aminoimidazole + ATP → SAICAR + ADP + Phosphate + 2 H+ | cytosol | 6.3.2.6 | gvh:HMPREF9231_0695 | -
rxn35698_c: 6-N-(1,2-Dicarboxyethyl)Amp Amp-Lyase | SAICAR ⇌ Fumarate + AICAR | cytosol | 4.3.2.2 | gvh:HMPREF9231_0908 | -
rxn27708_c: 6-N-(1,2-dicarboxyethyl)AMP AMP-lyase | Adenylosuccinate ⇌ AMP + Fumarate | cytosol | 4.3.2.2 | gvh:HMPREF9231_0908 | -
rxn27692_c: 10-Formyltetrahydrofolate:5'-phosphoribosyl-5-amino-4- | 10-Formyltetrahydrofolate + AICAR ⇌ FAICAR + Tetrahydrofolate | cytosol | 2.1.2.3 | gvh:HMPREF9231_0718 | -
rxn32750_c: Phosphoribosylglycinamide Formyltransferase | 10-Formyltetrahydrofolate + GAR ⇌ H+ + Tetrahydrofolate + N-Formyl-GAR | cytosol | 2.1.2.2 | gvg:HMPREF0421_20872 | -
rxn32174_c: Phosphoribosylformylglycinamidine Synthase | L-Glutamine + N-Formyl-GAR + H2O + ATP → L-Glutamate + 5'-Phosphoribosylformylglycinamidine + ADP + Phosphate + H+ | cytosol | 6.3.5.3 | gvh:HMPREF9231_0694 | -
rxn32851_c: Phosphoribosylformylglycinamidine Cyclo-Ligase | ATP + 5'-Phosphoribosylformylglycinamidine ⇌ AIR + ADP + Phosphate + H+ | cytosol | 6.3.3.1 | erm:EYR00_11420 or clt:CM240_2724 or gva:HMPREF0424_1033 | -
rxn05114_c: 5-Amino-1-(5-Phospho-D-Ribosyl)Imidazole:Carbon-Dioxide Ligase (Adp-Forming) | ATP + H2CO3 + AIR → 5-phosphoribosyl-5-carboxyaminoimidazole + ADP + Phosphate + 2 H+ | cytosol | 6.3.4.18 | gvg:HMPREF0421_20882 | -
rxn30710_c: IMP 1,2-hydrolase (decyclizing) | FAICAR → H2O + IMP | cytosol | 2.1.2.3, 3.5.4.10 | gvh:HMPREF9231_0718 | -
rxn27944_c: IMP dehydrogenase | IMP + H2O + NAD ⇌ XMP + NADH + H+ | cytosol | 1.1.1.205 | gvg:HMPREF0421_20943 or gvh:HMPREF9231_0768 | -
rxn33762_c: Xanthosine 5'-Phosphate Phosphohydrolase | H2O + XMP → Phosphate + Xanthosine | cytosol | 3.1.3.5 | bih:BIP78_1623 | -
rxn32246_c: RXN0-363 | Xanthosine + H2O ⇌ D-Ribose + XAN | cytosol | 3.2.2.1, 3.2.2.8 | gvg:HMPREF0421_21146 or gva:HMPREF0424_1044 or gvh:HMPREF9231_1032 or gva:HMPREF0424_0577 or bbv:HMPREF9228_1466 | -
rxn33365_c: Xmp:Pyrophosphate Phosphoribosyltransferase | PRPP + XAN → PPi + H+ + XMP | cytosol | 2.4.2.22, 2.4.2.8 | gvh:HMPREF9231_0433 or gvg:HMPREF0421_20441 | -
rxn27919_c: Gmp Synthetase | ATP + NH3 + XMP → PPi + AMP + 3 H+ + GMP | cytosol | 6.3.4.1, 6.3.5.2 | gvh:HMPREF9231_0973 | -
rxn30908_c: 5'-AMP nucleotidase | H2O + GMP ⇌ Phosphate + Guanosine | cytosol | 3.1.3.5 | bih:BIP78_1623 | -
rxn15229_c: Guanosine ribohydrolase | Guanosine + H2O ⇌ Guanine + beta-D-Ribofuranose | cytosol | 3.2.2.1 | gvg:HMPREF0421_21146 or gva:HMPREF0424_1044 or gvh:HMPREF9231_1032 or gva:HMPREF0424_0577 or bbv:HMPREF9228_1466 | -
rxn32386_c: Diphosphate 5-Phospho-Alpha-D-Ribosyltransferase | PRPP + Guanine → GMP + PPi + H+ | cytosol | 2.4.2.22, 2.4.2.7, 2.4.2.8 | gvg:HMPREF0421_20854 or gvh:HMPREF9231_0433 or psl:Psta_3613 or syf:Synpcc7942_2454 or gvg:HMPREF0421_20441 | -
rxn32176_c: Guanylate Kinase | ATP + H+ + GMP ⇌ ADP + GDP | cytosol | 2.7.4.8 | gvg:HMPREF0421_20760 | -
rxn37600_c: Inosinase | Inosine + H2O ⇌ HYXN + beta-D-Ribofuranose | cytosol | 3.2.2.1, 3.2.2.2 | gvg:HMPREF0421_21146 or gva:HMPREF0424_1044 or gvh:HMPREF9231_1032 or gva:HMPREF0424_0577 or bbv:HMPREF9228_1466 | -
rxn32969_c: Hypoxanthine Phosphoribosyltransferase | PRPP + HYXN → PPi + H+ + IMP | cytosol | 2.4.2.8 | gvg:HMPREF0421_20441 | -
rxn27686_c: ADENYLOSUCCINATE-SYNTHASE-RXN | GTP + L-Aspartate + IMP → Adenylosuccinate + Phosphate + GDP + 2 H+ | cytosol | 6.3.4.4 | gvh:HMPREF9231_1337 | -
rxn30907_c: 5'-AMP nucleotidase | H2O + IMP ⇌ Phosphate + Inosine | cytosol | 3.1.3.5, 3.1.3.99 | bih:BIP78_1623 | -
rxn37586_c: N-Ribosyladenine Ribohydrolase | Adenosine + H2O ⇌ Adenine + beta-D-Ribofuranose | cytosol | 3.2.2.1, 3.2.2.7 | gvg:HMPREF0421_21146 or gva:HMPREF0424_1044 or gvh:HMPREF9231_1032 or gva:HMPREF0424_0577 or bbv:HMPREF9228_1466 | -
rxn38024_c: ADENPRIBOSYLTRAN-RXN | PRPP + Adenine → PPi + AMP + H+ | cytosol | 2.4.2.7, 2.4.2.8 | gvg:HMPREF0421_20854 or psl:Psta_3613 or syf:Synpcc7942_2454 or gvg:HMPREF0421_20441 | -
rxn15018_c: Amp Phosphoribohydrolase | H2O + AMP ⇌ alpha-D-Ribose 5-phosphate + Adenine | cytosol | 3.2.2.4 | prag:EKN56_03970 | -
rxn38134_c: GMP synthase | H2O + ATP + L-Glutamine + XMP → PPi + AMP + L-Glutamate + 3 H+ + GMP | cytosol | 6.3.5.2 | gvh:HMPREF9231_0973 | -
rxn33490_c: Sulfate Adenylyltransferase | APS + PPi → ATP + Sulfate | cytosol | 2.7.7.4 | pmob:HG718_01310 or rpd:RPD_1153 or gak:X907_0578 or abq:ABAZ39_06030 or rpe:RPE_1761 or azt:TSH58p_03810 | -
rxn27688_c: Adenylylsulfate Kinase | ATP + APS ⇌ 3-phosphoadenylylsulfate + ADP + H+ | cytosol | 2.7.1.25 | pmob:HG718_01310 or rpd:RPD_1153 or gak:X907_0578 or abq:ABAZ39_06030 or rpe:RPE_1761 or azt:TSH58p_03810 | -
rxn33193_c: Gtp Diphosphokinase | ATP + GTP ⇌ Guanosine 5'-triphosphate,3'-diphosphate + AMP + 2 H+ | cytosol | 2.7.6.5 | gvh:HMPREF9231_0928 or gvg:HMPREF0421_21112 | -
rxn33412_c: Guanosine-5'-Triphosphate,3'-Diphosphate Pyrophosphatase | H2O + Guanosine 5'-triphosphate,3'-diphosphate → Phosphate + H+ + Guanosine 3',5'-bis(diphosphate) | cytosol | 3.6.1.11, 3.6.1.40 | gvg:HMPREF0421_20721 | -
rxn33062_c: Guanosine-3',5'-bis(diphosphate) 3'-pyrophosphohydrolase | Guanosine 3',5'-bis(diphosphate) + H2O → PPi + GDP | cytosol | 3.1.7.2 | gvh:HMPREF9231_0928 | -
rxn03039_c: 1-(5'-Phosphoribosyl)-5-Amino-4-Imidazolecarboxamide:Pyrophosphate Phosphoribosyltransferase | 5-Amino-4-imidazolecarboxyamide + PRPP → AICAR + PPi + H+ | cytosol | 2.4.2.7 | gvg:HMPREF0421_20854 or psl:Psta_3613 or syf:Synpcc7942_2454 | -
rxn38233_c: 3.6.4.9-RXN | H2O + ATP → ADP + Phosphate + H+ | cytosol | 3.6.1.15, 3.6.1.3, 3.6.1.5 | cmq:B840_02390 or ssm:Spirs_3273 or cki:Calkr_2296 | -
rxn31973_c: 5'-Nucleotidase | H2O + AMP → Phosphate + Adenosine | cytosol | 3.1.3.5 | bih:BIP78_1623 | -
rxn33474_c: 2'-Deoxyadenosine 5'-monophosphate phosphohydrolase | dAMP + H2O → Deoxyadenosine + Phosphate | cytosol | 3.1.3.5 | bih:BIP78_1623 | -
rxn28100_c: Glutamine Ribosylpyrophosphate 5-Phosphate Amidotransferase | H2O + L-Glutamine + PRPP → 5-Phosphoribosylamine + PPi + L-Glutamate + H+ | cytosol | 2.4.2.14 | gvg:HMPREF0421_20875 | -
rxn27916_c: Phosphoribosylglycinamide Synthetase | ATP + Glycine + 5-Phosphoribosylamine → ADP + Phosphate + H+ + GAR | cytosol | 6.3.4.13 | gvg:HMPREF0421_20877 | -
rxn05115_c: 5-carboxyamino-1-(5-phospho-D-ribosyl)imidazole carboxymutase | 5'-Phosphoribosyl-4-carboxy-5-aminoimidazole → 5-phosphoribosyl-5-carboxyaminoimidazole + H+ | cytosol | 5.4.99.18 | gvg:HMPREF0421_20883 | -
rxn02518_c: 2'-Deoxyinosine-5'-triphosphate pyrophosphohydrolase | dITP + H2O → dIMP + PPi + 2 H+ | cytosol | 3.6.1.-, 3.6.1.19 | gvh:HMPREF9231_1158 or cst:CLOST_0588 | -
rxn33568_c: GTP diphosphohydrolase (diphosphate-forming) | H2O + GTP → PPi + 2 H+ + GMP | cytosol | 3.6.1.19, 3.6.1.8 | gvh:HMPREF9231_1158 or cst:CLOST_0588 | -
rxn32148_c: Inosine 5'-triphosphate pyrophosphohydrolase | ITP + H2O → PPi + 2 H+ + IMP | cytosol | 3.6.1.-, 3.6.1.19, 3.6.1.8 | gvh:HMPREF9231_1158 or cst:CLOST_0588 | -
rxn02020_c: P1,P4-Bis(5'-nucleosyl)-tetraphosphate nucleotidohydrolase | XppppX + H2O → H+ + XMP + XTP | cytosol | 3.6.1.17 | pas:Pars_2202 | -
rxn01962_c: XTP pyrophosphohydrolase | XTP + H2O → PPi + 2 H+ + XMP | cytosol | 3.6.1.-, 3.6.1.19, 3.6.1.66 | gvh:HMPREF9231_1158 or cst:CLOST_0588 | -
rxn32324_c: Bis(5'-Nucleosyl)-Tetraphosphatase (Asymmetrical) | GppppG + H2O → GTP + H+ + GMP | cytosol | 3.6.1.17 | pas:Pars_2202 | -
rxn27685_c: Adenylokinase | ATP + AMP + H+ ⇌ 2 ADP | cytosol | 2.7.4.3 | gvg:HMPREF0421_21262 | -
rxn28560_c: Adp-Ribose Pyrophosphatase | ADPribose + H2O → AMP + 2 H+ + ribose-5-phosphate | cytosol | 3.6.1.-, 3.6.1.13, 3.6.1.21 | abf:AMK58_07700 | -
rxn35431_c: APS:ATP adenylyltransferase | ATP + APS → Sulfate + H+ + AppppA | cytosol | 2.7.7.53 | sta:STHERM_c10710 | -
rxn00133_c: P1,P4-Bis(5'-Adenosyl)-Tetraphosphate Adenylohydrolase | AppppA + H2O ⇌ ATP + AMP + H+ | cytosol | 3.6.1.17, 3.6.1.61 | pas:Pars_2202 | -
rxn35428_c: ADP:ATP adenylyltransferase | ATP + ADP → Phosphate + H+ + AppppA | cytosol | 2.7.7.53 | sta:STHERM_c10710 | -

Genes: gvg:HMPREF0421_21146, gva:HMPREF0424_1044, gvh:HMPREF9231_1032, gva:HMPREF0424_0577, bbv:HMPREF9228_1466, gvh:HMPREF9231_0694, gvg:HMPREF0421_20943, gvh:HMPREF9231_0768, lfs:HFV01_24045, aba:Acid345_2395, arp:NIES39_A07050, ter:Tery_3412, mev:Metev_0772, gvg:HMPREF0421_21332, jpo:G7058_09485, gva:HMPREF0424_0176, gvh:HMPREF9231_0695, pmob:HG718_01310, rpd:RPD_1153, gak:X907_0578, abq:ABAZ39_06030, rpe:RPE_1761, azt:TSH58p_03810, gva:HMPREF0424_0607, gvg:HMPREF0421_20976, gvh:HMPREF9231_1337, gvh:HMPREF9231_0928, gvg:HMPREF0421_21112, gvg:HMPREF0421_20854, psl:Psta_3613, syf:Synpcc7942_2454, gvg:HMPREF0421_20441, gvh:HMPREF9231_0433, cmq:B840_02390, ssm:Spirs_3273, cki:Calkr_2296, bih:BIP78_1623, erm:EYR00_11420, clt:CM240_2724, gva:HMPREF0424_1033, gvg:HMPREF0421_20760, gvg:HMPREF0421_20872, gvh:HMPREF9231_0718, gvg:HMPREF0421_20875, gvg:HMPREF0421_20883, gvh:HMPREF9231_1158, cst:CLOST_0588, pas:Pars_2202, gvg:HMPREF0421_21262, gvg:HMPREF0421_20882, gvg:HMPREF0421_20910, abf:AMK58_07700, gvg:HMPREF0421_20721, prag:EKN56_03970, sta:STHERM_c10710, gvh:HMPREF9231_0908, gvg:HMPREF0421_20877, gvh:HMPREF9231_0973